Path2Models BMID000000140501: Peptidoglycan biosynthesis
Organism: Streptococcus thermophilus (strain CNRZ 1066)
17 reactions and 26 genes.
The model assigns no subsystems; reactions are grouped by the KEGG pathway of their KEGG reaction, so a group may be only a fragment of its pathway. Arrows are two-way because the pipeline did not curate directions.

reaction | equation | compartment | EC | gene rule | PMID
UDP-N-acetylmuramoyl-L-alanyl-D-glutamyl-meso-2,6-diaminoheptanedioate:D-alanyl-D-alanine ligase(ADP-forming) | H(+) + UDP-N-acetylmuramoyl-L-alanyl-D-glutamyl-6-carboxy-L-lysyl-D-alanyl-D-alanine + ADP + phosphate <=> UDP-N-acetylmuramoyl-L-alanyl-D-gamma-glutamyl-meso-2,6-diaminoheptanedioate(4-) + ATP + D-alanyl-D-alanine | intracellular | 6.3.2.10, 6.3.2.15 | str1576 or MetaCyc_GHWB_1560_MONOMER | -
D-alanine:D-alanine ligase (ADP-forming) | H(+) + D-alanyl-D-alanine + ADP + phosphate <=> 2 D-alanine zwitterion + ATP | intracellular | 6.3.2.4 | str1583 or MetaCyc_GHWB_1567_MONOMER | -
UDP-N-acetylmuramoyl-L-alanyl-D-glutamyl-L-lysine:alanyl-D-alanine ligase (ADP-forming) | H(+) + ADP + UDP-N-acetyl-alpha-D-muramoyl-L-alanyl-gamma-D-glutamyl-L-lysyl-D-alanyl-D-alanine + phosphate <=> ATP + D-alanyl-D-alanine + UDP-N-acetylmuramoyl-L-alanyl-D-gamma-glutamyl-L-lysine(3-) | intracellular | 6.3.2.10 | str1576 | -
UDP-N-acetylmuramoyl-L-alanyl-D-glutamate:L-lysine gamma-ligase (ADP-forming) | H(+) + ADP + UDP-N-acetylmuramoyl-L-alanyl-D-gamma-glutamyl-L-lysine(3-) + phosphate <=> ATP + L-lysinium(1+) + UDP-N-acetylmuramoyl-L-alanyl-D-glutamate(4-) | intracellular | 6.3.2.7 | str0349 or MetaCyc_GHWB_389_MONOMER | -
UDP-N-acetylmuramoyl-L-alanyl-D-glutamate:(L)-meso-2,6-diaminoheptanedioate gamma-ligase (ADP-forming) | H(+) + UDP-N-acetylmuramoyl-L-alanyl-D-gamma-glutamyl-meso-2,6-diaminoheptanedioate(4-) + ADP + phosphate <=> ATP + meso-2,6-diaminopimelic acid dizwitterion + UDP-N-acetylmuramoyl-L-alanyl-D-glutamate(4-) | intracellular | 6.3.2.13 | str1254 or MetaCyc_GHWB_389_MONOMER | -
UDP-N-acetylmuramoyl-L-alanine:D-glutamate ligase(ADP-forming) | H(+) + ADP + phosphate + UDP-N-acetylmuramoyl-L-alanyl-D-glutamate(4-) <=> UDP-N-acetylmuramoyl-L-alaninate(3-) + ATP + D-glutamate | intracellular | 6.3.2.9 | str0731 or MetaCyc_GHWB_774_MONOMER | -
UDP-N-acetylmuramate:L-alanine ligase (ADP-forming) | H(+) + UDP-N-acetylmuramoyl-L-alaninate(3-) + ADP + phosphate <=> ATP + L-alanine zwitterion + UDP-N-acetyl-alpha-D-muramate | intracellular | 6.3.2.8 | str0239 or MetaCyc_GHWB_290_MONOMER | -
UDP-N-acetylmuramate:NADP+ oxidoreductase | H(+) + NADH(2-) + UDP-N-acetyl-3-O-(1-carboxylatovinyl)-alpha-D-glucosamine <=> UDP-N-acetyl-alpha-D-muramate + NAD(+) | intracellular | 1.1.1.158 | str1539 | -
UDP-N-acetylmuramate:NADP+ oxidoreductase | H(+) + UDP-N-acetyl-3-O-(1-carboxylatovinyl)-alpha-D-glucosamine + NADPH <=> NADP(+) + UDP-N-acetyl-alpha-D-muramate | intracellular | 1.1.1.158 | str1539 or MetaCyc_GHWB_1523_MONOMER | -
undecaprenyl-diphosphate phosphohydrolase | H2O + Undecaprenyl diphosphate <=> H(+) + ditrans,octacis-undecaprenyl phosphate + phosphate | intracellular | 3.6.1.27 | str0160 or MetaCyc_GHWB_211_MONOMER | -
UDPMurAc(oyl-L-Ala-D-gamma-Glu-L-Lys-D-Ala-D-Ala):undecaprenyl-phosphate phospho-N-acetylmuramoyl-pentapeptide-transferase | undecaprenyldiphosphonato-N-acetylmuramoyl-L-alanyl-D-gamma-glutamyl-L-lysyl-D-alanyl-D-alanine + UMP(2-) <=> UDP-N-acetyl-alpha-D-muramoyl-L-alanyl-gamma-D-glutamyl-L-lysyl-D-alanyl-D-alanine + ditrans,octacis-undecaprenyl phosphate | intracellular | 2.7.8.13 | str1700 | -
UDP-N-acetylmuramoyl-L-alanyl-gamma-D-glutamyl-meso-2,6-diaminopimeloyl-D-alanyl-D-alanine:undecaprenyl-phosphate phospho-N-acetylmuramoyl-pentapeptide-transferase | UDP-N-acetylmuramoyl-L-alanyl-D-glutamyl-6-carboxy-L-lysyl-D-alanyl-D-alanine + ditrans,octacis-undecaprenyl phosphate <=> N-acetylmuramoyl-L-alanyl-D-glutamyl-meso-2,6-diaminopimelyl-D-alanyl-D-alanine-diphosphoundecaprenol + UMP(2-) | intracellular | 2.7.8.13 | str1700 or MetaCyc_GHWB_1675_MONOMER | -
UDP-N-acetyl-D-glucosamine:undecaprenyl-diphospho-N-acetylmuramoyl-L-alanyl-gamma-D-glutamyl-meso-2,6-diaminopimeloyl-D-alanyl-D-alanine 4-beta-N-acetylglucosaminlytransferase | H(+) + N-acetylmuramoyl-L-alanyl-D-glutamyl-meso-2,6-diaminopimelyl-D-alanyl-D-alanine-diphosphoundecaprenyl-N-acetylglucosamine + UDP <=> N-acetylmuramoyl-L-alanyl-D-glutamyl-meso-2,6-diaminopimelyl-D-alanyl-D-alanine-diphosphoundecaprenol + UDP-N-acetyl-alpha-D-glucosamine(2-) | intracellular | 2.4.1.227 | str0732 or MetaCyc_GHWB_775_MONOMER | -
Phosphoenolpyruvate:UDP-N-acetyl-D-glucosamine 1-carboxyvinyl-transferase | UDP-N-acetyl-alpha-D-glucosamine(2-) + phosphoenolpyruvate <=> UDP-N-acetyl-3-O-(1-carboxylatovinyl)-alpha-D-glucosamine + phosphate | intracellular | 2.5.1.7 | str1167 or str1560 or MetaCyc_GHWB_1068_MONOMER or MetaCyc_GHWB_1165_MONOMER or MetaCyc_GHWB_1544_MONOMER | -
UDP-N-acetyl-D-glucosamine:N-acetyl-alpha-D-muramyl(oyl-L-Ala-gamma-D-Glu-L-Lys-D-Ala-D-Ala)-diphosphoundecaprenol 4-beta-N-acetylglucosaminlytransferase | H(+) + undecaprenyldiphosphonato-N-acetyl-(N-acetylglucosaminyl)muramoyl-L-alanyl-gamma-D-glutamyl-L-lysyl-D-alanyl-D-alanine + UDP <=> undecaprenyldiphosphonato-N-acetylmuramoyl-L-alanyl-D-gamma-glutamyl-L-lysyl-D-alanyl-D-alanine + UDP-N-acetyl-alpha-D-glucosamine(2-) | intracellular | 2.4.1.227 | str0732 or MetaCyc_GHWB_775_MONOMER | -
L-alanyl-tRNA:undecaprenyl-diphospho-N-acetylmuramoyl-(N-acetylglucosamine)-L-alanyl-gamma-D-glutamyl-L-lysyl-(L-alanyl)-D-alanyl-D-alanine alanyltransferase | Undecaprenyl-diphospho-N-acetylmuramoyl-(N-acetylglucosamine)-L-alanyl-gamma-D-glutamyl-L-lysyl-(L-alanyl-L-alanyl)-D-alanyl-D-alanine + tRNA(Ala) <=> Undecaprenyl-diphospho-N-acetylmuramoyl-(N-acetylglucosamine)-L-alanyl-gamma-D-glutamyl-L-lysyl-(L-alanyl)-D-alanyl-D-alanine + Ala-tRNA(Ala) | intracellular | 2.3.2.- | str0596 | -
L-alanyl-tRNA:undecaprenyl-diphospho-N-acetylmuramoyl-(N-acetylglucosamine)-L-alanyl-gamma-D-glutamyl-L-lysyl-D-alanyl-D-alanine N6-alanyltransferase | undecaprenyldiphosphonato-N-acetyl-(N-acetylglucosaminyl)muramoyl-L-alanyl-gamma-D-glutamyl-L-lysyl-D-alanyl-D-alanine + Ala-tRNA(Ala) <=> Undecaprenyl-diphospho-N-acetylmuramoyl-(N-acetylglucosamine)-L-alanyl-gamma-D-glutamyl-L-lysyl-(L-alanyl)-D-alanyl-D-alanine + tRNA(Ala) | intracellular | 2.3.2.10 | str1155 | -